# Cardiolipin Biosynthesis CL(a-13:0/a-15:0/i-21:0/i-14:0) (SMP0044243, PW045147)

Organism: Homo sapiens
Category: Disease

## Steps
1. NADH + Dihydroxyacetone phosphate + Hydrogen Ion => NAD + Glycerol 3-phosphate; catalysed by Glycerol-3-phosphate dehydrogenase [NAD(+)], cytoplasmic (GPD1)
2. Anteisotridecanoyl-CoA + Glycerol 3-phosphate => Coenzyme A + LPA(a-13:0/0:0); catalysed by Glycerol-3-phosphate acyltransferase 1, mitochondrial (GPAM)
3. Anteisopentadecanoyl-CoA + LPA(a-13:0/0:0) => Coenzyme A + PA(a-13:0/a-15:0); catalysed by 1-acyl-sn-glycerol-3-phosphate acyltransferase epsilon (AGPAT5)
4. Cytidine triphosphate + PA(a-13:0/a-15:0) => CDP-DG(a-13:0/a-15:0) + Pyrophosphate; catalysed by Phosphatidate cytidylyltransferase 2 (CDS2); EC 2.7.7.41
5. CDP-DG(a-13:0/a-15:0) + Glycerol 3-phosphate => Cytidine monophosphate + PGP(a-13:0/a-15:0); catalysed by CDP-diacylglycerol--glycerol-3-phosphate 3-phosphatidyltransferase, mitochondrial (PGS1); EC 2.7.8.5
6. Water + PGP(a-13:0/a-15:0) => PG(a-13:0/a-15:0) + Phosphate; catalysed by Phosphatidylglycerophosphatase and protein-tyrosine phosphatase 1 (PTPMT1)
7. PG(a-13:0/a-15:0) + CDP-DG(i-21:0/i-14:0) => Cytidine monophosphate + CL(a-13:0/a-15:0/i-21:0/i-14:0); catalysed by Cardiolipin synthase (CRLS1)

## Linked pathways
Glycolysis via Dihydroxyacetone phosphate

## Proteins
Phosphatidate cytidylyltransferase 2 (CDS2, O95674); Cardiolipin synthase (CRLS1, Q9UJA2); CDP-diacylglycerol--glycerol-3-phosphate 3-phosphatidyltransferase, mitochondrial (PGS1, Q32NB8); Glycerol-3-phosphate acyltransferase 1, mitochondrial (GPAM, Q9HCL2); Glycerol-3-phosphate dehydrogenase [NAD(+)], cytoplasmic (GPD1, P21695); Phosphatidylglycerophosphatase and protein-tyrosine phosphatase 1 (PTPMT1, Q8WUK0); 1-acyl-sn-glycerol-3-phosphate acyltransferase epsilon (AGPAT5, Q9NUQ2)

## Metabolites
Anteisopentadecanoyl-CoA; Anteisotridecanoyl-CoA; CDP-DG(a-13:0/a-15:0); CDP-DG(i-21:0/i-14:0); CL(a-13:0/a-15:0/i-21:0/i-14:0); Coenzyme A; Cytidine monophosphate; Cytidine triphosphate; Dihydroxyacetone phosphate; Glycerol 3-phosphate; Hydrogen Ion; LPA(a-13:0/0:0); NAD; NADH; PA(a-13:0/a-15:0); PG(a-13:0/a-15:0); PGP(a-13:0/a-15:0); Phosphate; Pyrophosphate; Water

## Description
Cardiolipin (CL) is an important component of the inner mitochondrial membrane where it constitutes about 20% of the total lipid composition. It is essential for the optimal function of numerous enzymes that are involved in mitochondrial energy metabolism. (Wikipedia) Cardiolipin biosynthesis occurs mainly in the mitochondria, but there also exists an alternative synthesis route for CDP-diacylglycerol that takes place in the endoplasmic reticulum. This second route may supplement this pathway. All membrane-localized enzymes are coloured dark green in the image. First, dihydroxyacetone phosphate (or glycerone phosphate) from glycolysis is used by the cytosolic enzyme glycerol-3-phosphate dehydrogenase [NAD(+)] to synthesize sn-glycerol 3-phosphate. Second, the mitochondrial outer membrane enzyme glycerol-3-phosphate acyltransferase esterifies an acyl-group to the sn-1 position of sn-glycerol 3-phosphate to form 1-acyl-sn-glycerol 3-phosphate (lysophosphatidic acid or LPA). Third, the enzyme 1-acyl-sn-glycerol-3-phosphate acyltransferase converts LPA into phosphatidic acid (PA or 1,2-diacyl-sn-glycerol 3-phosphate) by esterifying an acyl-group to the sn-2 position of the glycerol backbone. PA is then transferred to the inner mitochondrial membrane to continue cardiolipin synthesis. Fourth, magnesium-dependent phosphatidate cytidylyltransferase catalyzes the conversion of PA into CDP-diacylglycerol. Fifth, CDP-diacylglycerol--glycerol-3-phosphate 3-phosphatidyltransferase synthesizes phosphatidylglycerophosphate (PGP). Sixth, phosphatidylglycerophosphatase and protein-tyrosine phosphatase dephosphorylates PGP to form phosphatidylglycerol (PG). Last, cardiolipin synthase catalyzes the synthesis of cardiolipin by transferring a phosphatidyl group from a second CDP-diacylglycerol to PG. It requires a divalent metal cation cofactor. Newly synthesized cardiolipins undergo remodeling, a process carried out by the enzyme tafazzin. A mutated tafazzin gene disrupts this post-synthetic remodeling and causes Barth syndrome (BTHS), an X-linked human disease (PMID: 16973164). BTHS patients seem to lack acyl specificity and consequently, many potential cardiolipin species can exist (PMID: 16226238).

## References
PMID 16678169, PMID 21173190, PMID 22409430, PMID 18238778, PMID 16460752, PMID 24549054, PMID 7772607, PMID 14702039, PMID 17974005